One subsystem of TgondiiRH (maureencarey/paradigm), a genome-scale metabolic model of an organism or community that the file does not name: 6 reactions.
The model file names no subsystems; reactions are grouped by the subsystem or pathway that their identifiers have in BiGG, VMH, KEGG or MetaCyc, so a group may be only a fragment of its pathway.

1. RE0565, EC 2.3.1.199
   H+ + Malonyl CoA C24H33N7O19P3S + Stearoyl-CoA (n-C18:0CoA) → 3-oxoicosanoyl-CoA(4-) + CO2 + CoA  (cytoplasm)

2. RE0566
   3-oxoicosanoyl-CoA(4-) + H+ + NADPH → 3-hydroxyeicosanoyl-CoA (4-) + NADP+  (cytoplasm)

3. RE0567
   3-hydroxyeicosanoyl-CoA (4-) → Trans-eicos-2-enoyl-CoA + H2O  (cytoplasm)

4. RE0568
   Trans-eicos-2-enoyl-CoA + H+ + NADPH → Arachidyl coenzyme A + NADP+  (cytoplasm)

5. Long-Chain-Fatty-Acid Coenzyme A Ligase
   ATP + CoA + Tetradecenoate (n-C14:1) → 9E-Tetradecenoyl Coenzyme A + AMP + Diphosphate  (cytoplasm)

6. Butyrate Coenzyme A Ligase
   ATP + CoA + Decanoate (n-C10:0) → AMP + Decanoyl-CoA (n-C10:0CoA) + Diphosphate  (cytoplasm)

Subsystem: Fatty acid synthesis